6C06 (sirno/niche_expansion_data): Transport
Organism: an organism or community that the file does not name
106 reactions and 106 genes.
The model file names no subsystems; reactions are grouped by the subsystem or pathway that their identifiers have in BiGG, VMH, KEGG or MetaCyc, so a group may be only a fragment of its pathway.

1. 2  hydroxymethyl phenol transport inout via proton symport (2HXMPt6)
   H+ [extracellular space] + 2 Hydroxymethyl phenol [extracellular space] ⇌ H+ [cytosol] + 2 Hydroxymethyl phenol [cytosol]

2. 2 Phosphoglycolate transport inout via proton symport (2PGLYCt6)
   H+ [extracellular space] + 2-Phosphoglycolate [extracellular space] ⇌ 2-Phosphoglycolate [cytosol] + H+ [cytosol]

3. 3  AMP transport inout via proton symport (3AMPt6)
   3'-AMP [extracellular space] + H+ [extracellular space] ⇌ H+ [cytosol] + 3'-AMP [cytosol]

4. 3  CMP transport in via proton symport (3CMPt6)
   3'-cmp [extracellular space] + H+ [extracellular space] ⇌ H+ [cytosol] + 3'-cmp [cytosol]

5. Guanosine 3  phsophate transport inout via proton symport (3GMPt6)
   3'-GMP [extracellular space] + H+ [extracellular space] ⇌ H+ [cytosol] + 3'-GMP [cytosol]

6. 3  UMP transport in via proton symport (3UMPt6)
   3'-UMP [extracellular space] + H+ [extracellular space] ⇌ H+ [cytosol] + 3'-UMP [cytosol]

7. 4-hydroxy-L-threonine transport (4HTHRtex)
   4-Hydroxy-L-threonine [extracellular space] ⇌ 4-Hydroxy-L-threonine [periplasm]
   Genes: SEED_fig_67572_6_peg_1828 or SEED_fig_67572_6_peg_3121

8. 6 Phospho D gluconate transport inout via proton symport (6PGCt6)
   H+ [extracellular space] + 6-Phospho-D-gluconate [extracellular space] ⇌ 6-Phospho-D-gluconate [cytosol] + H+ [cytosol]

9. N-Acetyl-D-glucosamine transport via PEP:Pyr PTS (ACGApts)
   Phosphoenolpyruvate [cytosol] + N-Acetyl-D-glucosamine [extracellular space] → N-Acetyl-D-glucosamine 6-phosphate [cytosol] + Pyruvate [cytosol]
   Genes: (SEED_fig_67572_6_peg_2654 and SEED_fig_67572_6_peg_852) or (SEED_fig_67572_6_peg_729 and SEED_fig_67572_6_peg_730) or (SEED_fig_67572_6_peg_461 and SEED_fig_67572_6_peg_729 and SEED_fig_67572_6_peg_730 and SEED_fig_67572_6_peg_731)

10. Adenosine transport in via proton symport (ADNt2)
   Adenosine [extracellular space] + H+ [extracellular space] → Adenosine [cytosol] + H+ [cytosol]
   Genes: SEED_fig_67572_6_peg_1956

11. Arbutin transport via PEPPyr PTS (ARBTpts)
   Phosphoenolpyruvate [cytosol] + Arbutin [extracellular space] → Arbutin 6-phosphate [cytosol] + Pyruvate [cytosol]
   Genes: SEED_fig_67572_6_peg_2654 and SEED_fig_67572_6_peg_852

12. Cadminum transport out via antiport (CD2t4)
   Cadmium [cytosol] + H+ [extracellular space] + Potassium [extracellular space] → H+ [cytosol] + Potassium [cytosol] + Cadmium [extracellular space]

13. Cellobiose transport via ATP transporter (CELLBabc)
   ATP [cytosol] + H2O [cytosol] + Cellobiose [extracellular space] → ADP [cytosol] + H+ [cytosol] + Phosphate [cytosol] + Cellobiose [cytosol]
   Genes: (SEED_fig_67572_6_peg_1570 and SEED_fig_67572_6_peg_1586) or (SEED_fig_67572_6_peg_1570 and SEED_fig_67572_6_peg_1583 and SEED_fig_67572_6_peg_1586 and SEED_fig_67572_6_peg_1587)

14. Choline transport via ABC system (CHLabc)
   ATP [cytosol] + H2O [cytosol] + Choline [extracellular space] → ADP [cytosol] + Choline [cytosol] + H+ [cytosol] + Phosphate [cytosol]
   Genes: SEED_fig_67572_6_peg_860

15. Choline sulfate transport in via ABC system (CHOLSabc_1)
   ATP [cytosol] + H2O [cytosol] + Choline sulfate [extracellular space] → ADP [cytosol] + H+ [cytosol] + Phosphate [cytosol] + Choline sulfate [cytosol]

16. L-carnitine transport via ABC system (CRNabc)
   ATP [cytosol] + H2O [cytosol] + L-Carnitine [extracellular space] → ADP [cytosol] + L-Carnitine [cytosol] + H+ [cytosol] + Phosphate [cytosol]
   Genes: SEED_fig_67572_6_peg_860

17. Chromate transport out via proton antiport (CRO4t3)
   H+ [extracellular space] + Chromate [cytosol] → H+ [cytosol] + Chromate [extracellular space]
   Genes: SEED_fig_67572_6_peg_280

18. Copper export via ATPase (Cut1), EC 3.6.3.4
   ATP [cytosol] + Cu2+ [cytosol] + H2O [cytosol] → ADP [cytosol] + H+ [cytosol] + Phosphate [cytosol] + Cu2+ [extracellular space]
   Genes: SEED_fig_67572_6_peg_403

19. Cytidine transport in via proton symport (CYTDt2)
   Cytidine [extracellular space] + H+ [extracellular space] → Cytidine [cytosol] + H+ [cytosol]
   Genes: SEED_fig_67572_6_peg_1956

20. D-alanine transport via proton symport (DALAt2r)
   D-Alanine [extracellular space] + H+ [extracellular space] ⇌ D-Alanine [cytosol] + H+ [cytosol]
   Genes: SEED_fig_67572_6_peg_2049 or SEED_fig_67572_6_peg_3127

21. Dipeptide transport via ABC system  cgly (DIPEPabc15)
   ATP [cytosol] + H2O [cytosol] + Cys-Gly [extracellular space] → ADP [cytosol] + Cys-Gly [cytosol] + H+ [cytosol] + Phosphate [cytosol]
   Genes: SEED_fig_67572_6_peg_1109 and SEED_fig_67572_6_peg_1584 and SEED_fig_67572_6_peg_2130

22. Iron (II) transport via ABC system (FE2abc)
   ATP [cytosol] + H2O [cytosol] + Fe2+ [extracellular space] → ADP [cytosol] + Fe2+ [cytosol] + H+ [cytosol] + Phosphate [cytosol]
   Genes: SEED_fig_67572_6_peg_1622 or SEED_fig_67572_6_peg_204 or SEED_fig_67572_6_peg_2857

23. Iron (III) transport via ABC system (FE3abc), EC 3.6.3.30
   ATP [cytosol] + H2O [cytosol] + Fe3+ [extracellular space] → ADP [cytosol] + Fe3+ [cytosol] + H+ [cytosol] + Phosphate [cytosol]
   Genes: SEED_fig_67572_6_peg_1877 or SEED_fig_67572_6_peg_1878 or SEED_fig_67572_6_peg_2665 or SEED_fig_67572_6_peg_2857 or (SEED_fig_67572_6_peg_1877 and SEED_fig_67572_6_peg_1878)

24. Iron  III  dicitrate transport via ABC system (FEDCabc)
   ATP [cytosol] + H2O [cytosol] + 2 Citrate [extracellular space] + Fe3+ [extracellular space] → ADP [cytosol] + 2 Citrate [cytosol] + Fe3+ [cytosol] + H+ [cytosol] + Phosphate [cytosol]
   Genes: SEED_fig_67572_6_peg_330

25. D-fructose transport via PEP:Pyr PTS (FRUpts)
   Phosphoenolpyruvate [cytosol] + D-Fructose [extracellular space] → D-Fructose 1-phosphate [cytosol] + Pyruvate [cytosol]
   Genes: SEED_fig_67572_6_peg_854 or (SEED_fig_67572_6_peg_1715 and SEED_fig_67572_6_peg_2654) or (SEED_fig_67572_6_peg_2654 and SEED_fig_67572_6_peg_852) or (SEED_fig_67572_6_peg_2654 and SEED_fig_67572_6_peg_852 and SEED_fig_67572_6_peg_854) or (SEED_fig_67572_6_peg_1715 and SEED_fig_67572_6_peg_1717 and SEED_fig_67572_6_peg_729 and SEED_fig_67572_6_peg_730)

26. Galactomannan transport via ABC system (GALMAN4abc)
   ATP [cytosol] + H2O [cytosol] + Galactomannan(n=4 repeat units mannose, alpha-1,4 man) [extracellular space] → ADP [cytosol] + H+ [cytosol] + Phosphate [cytosol] + Galactomannan(n=4 repeat units mannose, alpha-1,4 man) [cytosol]
   Genes: SEED_fig_67572_6_peg_1583 and SEED_fig_67572_6_peg_1584

27. Galactomannan transport via ABC system (GALMAN6abc)
   ATP [cytosol] + H2O [cytosol] + Galactomannan(n=6 repeat units mannose, alpha-1,4 man) [extracellular space] → ADP [cytosol] + H+ [cytosol] + Phosphate [cytosol] + Galactomannan(n=6 repeat units mannose, alpha-1,4 man) [cytosol]
   Genes: SEED_fig_67572_6_peg_1583 and SEED_fig_67572_6_peg_1584

28. Galactitol transport via PEP:Pyr PTS (GALTpts)
   Phosphoenolpyruvate [cytosol] + Galactitol [extracellular space] → Galactitol 1-phosphate [cytosol] + Pyruvate [cytosol]
   Genes: SEED_fig_67572_6_peg_729 and SEED_fig_67572_6_peg_730

29. D-glucosamine transport via PEP:Pyr PTS (GAMpts)
   Phosphoenolpyruvate [cytosol] + D-Glucosamine [extracellular space] → D-Glucosamine 6-phosphate [cytosol] + Pyruvate [cytosol]
   Genes: (SEED_fig_67572_6_peg_2654 and SEED_fig_67572_6_peg_852) or (SEED_fig_67572_6_peg_729 and SEED_fig_67572_6_peg_730)

30. Glucomannan transport via ABC system (GLCMAN4abc)
   ATP [cytosol] + H2O [cytosol] + Glucomannan (n=4 repeat units, glc beta-1,4 man) [extracellular space] → ADP [cytosol] + H+ [cytosol] + Phosphate [cytosol] + Glucomannan (n=4 repeat units, glc beta-1,4 man) [cytosol]
   Genes: SEED_fig_67572_6_peg_1583 and SEED_fig_67572_6_peg_1584

31. Glucomannan transport via ABC system (GLCMAN6abc)
   ATP [cytosol] + H2O [cytosol] + Glucomannan (n=6 repeat units, glc beta-1,4 man) [extracellular space] → ADP [cytosol] + H+ [cytosol] + Phosphate [cytosol] + Glucomannan (n=6 repeat units, glc beta-1,4 man) [cytosol]
   Genes: SEED_fig_67572_6_peg_1583 and SEED_fig_67572_6_peg_1584

32. D-glucose transport via PEP:Pyr PTS (GLCpts)
   Phosphoenolpyruvate [cytosol] + D-Glucose [extracellular space] → D-Glucose 6-phosphate [cytosol] + Pyruvate [cytosol]
   Genes: (SEED_fig_67572_6_peg_2654 and SEED_fig_67572_6_peg_852) or (SEED_fig_67572_6_peg_729 and SEED_fig_67572_6_peg_730) or (SEED_fig_67572_6_peg_729 and SEED_fig_67572_6_peg_730 and SEED_fig_67572_6_peg_731) or (SEED_fig_67572_6_peg_461 and SEED_fig_67572_6_peg_729 and SEED_fig_67572_6_peg_730 and SEED_fig_67572_6_peg_731)

33. L-glutamine transport via ABC system (GLNabc), EC 3.6.3.21
   ATP [cytosol] + H2O [cytosol] + L-Glutamine [extracellular space] → ADP [cytosol] + L-Glutamine [cytosol] + H+ [cytosol] + Phosphate [cytosol]
   Genes: SEED_fig_67572_6_peg_168 or (SEED_fig_67572_6_peg_272 and SEED_fig_67572_6_peg_273) or (SEED_fig_67572_6_peg_2663 and SEED_fig_67572_6_peg_271 and SEED_fig_67572_6_peg_273)

34. L-glutamate transport via ABC system (GLUabc), EC 3.6.3.21
   ATP [cytosol] + H2O [cytosol] + L-Glutamate [extracellular space] → ADP [cytosol] + L-Glutamate [cytosol] + H+ [cytosol] + Phosphate [cytosol]
   Genes: SEED_fig_67572_6_peg_271 and SEED_fig_67572_6_peg_273

35. Glycine transport via ABC system (GLYabcpp)
   ATP [cytosol] + H2O [cytosol] + Glycine [periplasm] → ADP [cytosol] + Glycine [cytosol] + H+ [cytosol] + Phosphate [cytosol]
   Genes: SEED_fig_67572_6_peg_178 and SEED_fig_67572_6_peg_179 and SEED_fig_67572_6_peg_180 and SEED_fig_67572_6_peg_181

36. Glycine betaine transport via ABC system (GLYBabc)
   ATP [cytosol] + H2O [cytosol] + Glycine betaine [extracellular space] → ADP [cytosol] + Glycine betaine [cytosol] + H+ [cytosol] + Phosphate [cytosol]
   Genes: SEED_fig_67572_6_peg_860

37. Glycine betaine transport via proton symport, reversible (GLYBt2r)
   Glycine betaine [extracellular space] + H+ [extracellular space] ⇌ Glycine betaine [cytosol] + H+ [cytosol]
   Genes: SEED_fig_67572_6_peg_174

38. Sn-Glycerol 3-phosphate transport via ABC system (GLYC3Pabc), EC 3.6.3.20
   ATP [cytosol] + H2O [cytosol] + Glycerol 3-phosphate [extracellular space] → ADP [cytosol] + Glycerol 3-phosphate [cytosol] + H+ [cytosol] + Phosphate [cytosol]
   Genes: SEED_fig_67572_6_peg_2532

39. Hexadecanoate transport via proton symport (HDCAt2)
   H+ [extracellular space] + Hexadecanoate (n-C16:0) [extracellular space] → H+ [cytosol] + Hexadecanoate (n-C16:0) [cytosol]
   Genes: SEED_fig_67572_6_peg_110

40. Hexadecanoate transport via proton symport (HDCAt2pp)
   H+ [periplasm] + Hexadecanoate (n-C16:0) [periplasm] → H+ [cytosol] + Hexadecanoate (n-C16:0) [cytosol]
   Genes: SEED_fig_67572_6_peg_110 or SEED_fig_67572_6_peg_415

41. Mercury transport (HGt)
   Hg2+ [extracellular space] ⇌ Hg2+ [cytosol]

42. L-histidine transport via ABC system (HISabc), EC 3.6.3.21
   ATP [cytosol] + H2O [cytosol] + L-Histidine [extracellular space] → ADP [cytosol] + H+ [cytosol] + L-Histidine [cytosol] + Phosphate [cytosol]
   Genes: SEED_fig_67572_6_peg_1439 and SEED_fig_67572_6_peg_1441

43. Hydroquinone transport inout via proton symport (HQNt6)
   H+ [extracellular space] + Hydroquinone [extracellular space] ⇌ H+ [cytosol] + Hydroquinone [cytosol]

44. L isoleucine reversible transport via proton symport (ILEt2r)
   H+ [extracellular space] + L-Isoleucine [extracellular space] ⇌ H+ [cytosol] + L-Isoleucine [cytosol]
   Genes: SEED_fig_67572_6_peg_166

45. Inositol transport in via ABC transport (INSTabc)
   ATP [cytosol] + H2O [cytosol] + Myo-Inositol [extracellular space] → ADP [cytosol] + H+ [cytosol] + Myo-Inositol [cytosol] + Phosphate [cytosol]
   Genes: SEED_fig_67572_6_peg_2534

46. Inositol transport in via proton symport (INSTt2)
   H+ [extracellular space] + Myo-Inositol [extracellular space] ⇌ H+ [cytosol] + Myo-Inositol [cytosol]

47. Potassium transport via uniport (facilitated diffusion) (Kt1)
   Potassium [extracellular space] → Potassium [cytosol]
   Genes: SEED_fig_67572_6_peg_3244

48. Lactose transport via ABC system (import) (LCTSabc)
   ATP [cytosol] + H2O [cytosol] + Lactose [extracellular space] → ADP [cytosol] + H+ [cytosol] + Lactose [cytosol] + Phosphate [cytosol]
   Genes: SEED_fig_67572_6_peg_1585

49. Cysteate transport via ABC system (LCYSTabc)
   ATP [cytosol] + H2O [cytosol] + L-Cysteate [extracellular space] → ADP [cytosol] + H+ [cytosol] + Phosphate [cytosol] + L-Cysteate [cytosol]
   Genes: SEED_fig_67572_6_peg_2928 and SEED_fig_67572_6_peg_2929

50. L leucine reversible transport via proton symport (LEUt2r)
   H+ [extracellular space] + L-Leucine [extracellular space] ⇌ H+ [cytosol] + L-Leucine [cytosol]
   Genes: SEED_fig_67572_6_peg_166

51. L-leucine transport in via sodium symport (LEUt4rpp)
   L-Leucine [periplasm] + Sodium [periplasm] ⇌ L-Leucine [cytosol] + Sodium [cytosol]
   Genes: SEED_fig_67572_6_peg_166

52. Malate HNa lactate antiporter (MALt10)
   L-Lactate [cytosol] + Sodium [cytosol] + 2 H+ [extracellular space] + L-Malate [extracellular space] → 2 H+ [cytosol] + L-Malate [cytosol] + L-Lactate [extracellular space] + Sodium [extracellular space]
   Genes: SEED_fig_67572_6_peg_59

53. Maltose transport via ABC system (MALTabc), EC 3.6.3.19
   ATP [cytosol] + H2O [cytosol] + Maltose [extracellular space] → ADP [cytosol] + H+ [cytosol] + Maltose [cytosol] + Phosphate [cytosol]
   Genes: SEED_fig_67572_6_peg_2177 and SEED_fig_67572_6_peg_2178 and SEED_fig_67572_6_peg_2182 and SEED_fig_67572_6_peg_2183 and SEED_fig_67572_6_peg_2184

54. Maltohexaose transport via ABC system (MALTHXabc)
   ATP [cytosol] + H2O [cytosol] + Maltohexaose [extracellular space] → ADP [cytosol] + H+ [cytosol] + Maltohexaose [cytosol] + Phosphate [cytosol]
   Genes: SEED_fig_67572_6_peg_2177 and SEED_fig_67572_6_peg_2178 and SEED_fig_67572_6_peg_2182 and SEED_fig_67572_6_peg_2183 and SEED_fig_67572_6_peg_2184

55. Maltose transport via PEP:Pyr PTS (MALTpts)
   Phosphoenolpyruvate [cytosol] + Maltose [extracellular space] → Maltose 6'-phosphate [cytosol] + Pyruvate [cytosol]
   Genes: (SEED_fig_67572_6_peg_2654 and SEED_fig_67572_6_peg_852) or (SEED_fig_67572_6_peg_2177 and SEED_fig_67572_6_peg_729 and SEED_fig_67572_6_peg_730 and SEED_fig_67572_6_peg_731)

56. Maltotriose transport via ABC system (MALTTRabc), EC 3.6.3
   ATP [cytosol] + H2O [cytosol] + Maltotriose [extracellular space] → ADP [cytosol] + H+ [cytosol] + Maltotriose [cytosol] + Phosphate [cytosol]
   Genes: SEED_fig_67572_6_peg_2177 and SEED_fig_67572_6_peg_2178 and SEED_fig_67572_6_peg_2182 and SEED_fig_67572_6_peg_2183 and SEED_fig_67572_6_peg_2184

57. Mannobiose transport via ABC transporter (MANBabc)
   ATP [cytosol] + H2O [cytosol] + Mannobiose (beta-1,4) [extracellular space] → ADP [cytosol] + H+ [cytosol] + Phosphate [cytosol] + Mannobiose (beta-1,4) [cytosol]
   Genes: (SEED_fig_67572_6_peg_1570 and SEED_fig_67572_6_peg_1572 and SEED_fig_67572_6_peg_1583 and SEED_fig_67572_6_peg_1586) or (SEED_fig_67572_6_peg_1570 and SEED_fig_67572_6_peg_1583 and SEED_fig_67572_6_peg_1586 and SEED_fig_67572_6_peg_1587)

58. D-mannose transport via PEP:Pyr PTS (MANpts)
   Phosphoenolpyruvate [cytosol] + D-Mannose [extracellular space] → D-Mannose 6-phosphate [cytosol] + Pyruvate [cytosol]
   Genes: SEED_fig_67572_6_peg_854 or (SEED_fig_67572_6_peg_729 and SEED_fig_67572_6_peg_730) or (SEED_fig_67572_6_peg_2654 and SEED_fig_67572_6_peg_852 and SEED_fig_67572_6_peg_854)

59. Mannotriose transport via ABC transporter (MANTRabc)
   ATP [cytosol] + H2O [cytosol] + Mannotriose (beta-1,4) [extracellular space] → ADP [cytosol] + H+ [cytosol] + Phosphate [cytosol] + Mannotriose (beta-1,4) [cytosol]
   Genes: SEED_fig_67572_6_peg_1570 and SEED_fig_67572_6_peg_1583 and SEED_fig_67572_6_peg_1586 and SEED_fig_67572_6_peg_1587

60. Mannotetraose transport via ABC transporter (MANTTRabc)
   ATP [cytosol] + H2O [cytosol] + Mannotetraose [extracellular space] → ADP [cytosol] + H+ [cytosol] + Phosphate [cytosol] + Mannotetraose [cytosol]
   Genes: SEED_fig_67572_6_peg_1570 and SEED_fig_67572_6_peg_1583 and SEED_fig_67572_6_peg_1586 and SEED_fig_67572_6_peg_1587

61. L-methionine transport via ABC system (METabc)
   ATP [cytosol] + H2O [cytosol] + L-Methionine [extracellular space] → ADP [cytosol] + H+ [cytosol] + L-Methionine [cytosol] + Phosphate [cytosol]
   Genes: SEED_fig_67572_6_peg_168 or SEED_fig_67572_6_peg_2169

62. L methionine S oxide transport via ABC system (METSabc)
   ATP [cytosol] + H2O [cytosol] + L Methionine S oxide [extracellular space] → ADP [cytosol] + H+ [cytosol] + Phosphate [cytosol] + L Methionine S oxide [cytosol]
   Genes: SEED_fig_67572_6_peg_168 or SEED_fig_67572_6_peg_2169

63. L methionine R oxide transport via ABC system (METSRabc)
   ATP [cytosol] + H2O [cytosol] + L methionine R oxide [extracellular space] → ADP [cytosol] + H+ [cytosol] + Phosphate [cytosol] + L methionine R oxide [cytosol]
   Genes: SEED_fig_67572_6_peg_168 or SEED_fig_67572_6_peg_2169

64. Magnesium transport in/out via permease (no H+) (MGt5)
   Magnesium [extracellular space] → Magnesium [cytosol]
   Genes: SEED_fig_67572_6_peg_131 or SEED_fig_67572_6_peg_851

65. Manganese transport via ABC system (MNabc), EC 3.6.3.35
   ATP [cytosol] + H2O [cytosol] + Mn2+ [extracellular space] → ADP [cytosol] + H+ [cytosol] + Mn2+ [cytosol] + Phosphate [cytosol]
   Genes: SEED_fig_67572_6_peg_2665 or SEED_fig_67572_6_peg_48 or SEED_fig_67572_6_peg_49

66. Mannitol transport via PEP:Pyr PTS (MNLpts)
   Phosphoenolpyruvate [cytosol] + D-Mannitol [extracellular space] → D-Mannitol 1-phosphate [cytosol] + Pyruvate [cytosol]
   Genes: (SEED_fig_67572_6_peg_2654 and SEED_fig_67572_6_peg_852) or (SEED_fig_67572_6_peg_729 and SEED_fig_67572_6_peg_730 and SEED_fig_67572_6_peg_826)

67. Molybdate transport via ABC system (MOBDabc), EC 3.6.3.29
   ATP [cytosol] + H2O [cytosol] + Molybdate [extracellular space] → ADP [cytosol] + H+ [cytosol] + Molybdate [cytosol] + Phosphate [cytosol]
   Genes: SEED_fig_67572_6_peg_746 or SEED_fig_67572_6_peg_747

68. Methanesulfonate transport via ABC system (MSO3abc)
   ATP [cytosol] + H2O [cytosol] + Methanesulfonate [extracellular space] → ADP [cytosol] + H+ [cytosol] + Methanesulfonate [cytosol] + Phosphate [cytosol]
   Genes: SEED_fig_67572_6_peg_2928 and SEED_fig_67572_6_peg_2929

69. NADH: quinone oxidoreductas, NQR-type (NADHNQR)
   4 H+ [cytosol] + Sodium [cytosol] + NADH [cytosol] + Ubiquinone-8 [cytosol] → NAD+ [cytosol] + Ubiquinol-8 [cytosol] + 3 H+ [periplasm] + Sodium [periplasm]
   Genes: SEED_fig_67572_6_peg_1480 and SEED_fig_67572_6_peg_1481 and SEED_fig_67572_6_peg_1482 and SEED_fig_67572_6_peg_1483 and SEED_fig_67572_6_peg_1484 and SEED_fig_67572_6_peg_1485

70. Sodium proton antiporter (H:NA is 2) (NAt3_2)
   Sodium [cytosol] + 2 H+ [extracellular space] → 2 H+ [cytosol] + Sodium [extracellular space]
   Genes: SEED_fig_67572_6_peg_1496 or SEED_fig_67572_6_peg_2419

71. Ammonia ireversible transport (periplasm) (NH4tpp_1)
   H+ [periplasm] + Ammonium [periplasm] → H+ [cytosol] + Ammonium [cytosol]
   Genes: SEED_fig_67572_6_peg_1688

72. Nickel transport via ABC system (NIabc), EC 3.6.3.24
   ATP [cytosol] + H2O [cytosol] + Nickel [extracellular space] → ADP [cytosol] + H+ [cytosol] + Nickel [cytosol] + Phosphate [cytosol]
   Genes: SEED_fig_67572_6_peg_2169

73. Octadecanoate transport via proton symport (OCDCAt2)
   H+ [extracellular space] + Octadecanoate (n-C18:0) [extracellular space] → H+ [cytosol] + Octadecanoate (n-C18:0) [cytosol]
   Genes: SEED_fig_67572_6_peg_110

74. Octadecanoate transport via proton symport (OCDCAt2pp)
   H+ [periplasm] + Octadecanoate (n-C18:0) [periplasm] → H+ [cytosol] + Octadecanoate (n-C18:0) [cytosol]
   Genes: SEED_fig_67572_6_peg_1648

75. Octadecenoate transport via proton symport (OCDCEAt2pp)
   H+ [periplasm] + Octadecenoate (n-C18:1) [periplasm] → H+ [cytosol] + Octadecenoate (n-C18:1) [cytosol]
   Genes: SEED_fig_67572_6_peg_1648

76. Pdima translocase (PDIMAT)
   Phthiocerol dimycocerosate A (Mtb) [cytosol] → Phthiocerol dimycocerosate A (Mtb) [extracellular space]

77. Phosphate transport via ABC system (PIabc), EC 3.6.3.27
   ATP [cytosol] + H2O [cytosol] + Phosphate [extracellular space] → ADP [cytosol] + H+ [cytosol] + 2 Phosphate [cytosol]
   Genes: SEED_fig_67572_6_peg_32 or SEED_fig_67572_6_peg_35 or (SEED_fig_67572_6_peg_32 and SEED_fig_67572_6_peg_35) or (SEED_fig_67572_6_peg_1360 and SEED_fig_67572_6_peg_33 and SEED_fig_67572_6_peg_34)

78. Phosphate transport in/out via three Na+ symporter (PIt7)
   3 Sodium [extracellular space] + Phosphate [extracellular space] → 3 Sodium [cytosol] + Phosphate [cytosol]
   Genes: SEED_fig_67572_6_peg_3064

79. L-proline transport via ABC system (PROabc)
   ATP [cytosol] + H2O [cytosol] + L-Proline [extracellular space] → ADP [cytosol] + H+ [cytosol] + Phosphate [cytosol] + L-Proline [cytosol]
   Genes: SEED_fig_67572_6_peg_860

80. Putrescine transport via ABC system (PTRCabc), EC 3.6.3.31
   ATP [cytosol] + H2O [cytosol] + Putrescine [extracellular space] → ADP [cytosol] + H+ [cytosol] + Phosphate [cytosol] + Putrescine [cytosol]
   Genes: SEED_fig_67572_6_peg_2534 or (SEED_fig_67572_6_peg_2532 and SEED_fig_67572_6_peg_2534) or (SEED_fig_67572_6_peg_2533 and SEED_fig_67572_6_peg_2534)

81. Raffinose transport in via proton symport (RAFFINt2)
   H+ [extracellular space] + Raffinose [extracellular space] → H+ [cytosol] + Raffinose [cytosol]

82. L-rhamnose transport (ATP-dependent) (RMNabc)
   ATP [cytosol] + H2O [cytosol] + L-Rhamnose [extracellular space] → ADP [cytosol] + H+ [cytosol] + Phosphate [cytosol] + L-Rhamnose [cytosol]
   Genes: SEED_fig_67572_6_peg_1583 and SEED_fig_67572_6_peg_2131

83. Ferredoxin:NAD oxidoreductase ( 2 protons traslocation) (RNF)
   3 H+ [cytosol] + NAD+ [cytosol] + Ferredoxin (reduced form 4:2) [cytosol] → NADH [cytosol] + 2 H+ [extracellular space] + Ferredoxin (oxidized form 4:2) [cytosol]
   Genes: SEED_fig_67572_6_peg_138 and SEED_fig_67572_6_peg_139 and SEED_fig_67572_6_peg_140 and SEED_fig_67572_6_peg_141 and SEED_fig_67572_6_peg_142 and SEED_fig_67572_6_peg_143

84. Salicin transport via PEP:Pyr PTS (SALCpts)
   Phosphoenolpyruvate [cytosol] + Salicin [extracellular space] → Pyruvate [cytosol] + Salicin 6-phosphate [cytosol]
   Genes: SEED_fig_67572_6_peg_2654 and SEED_fig_67572_6_peg_852

85. Sulfate transport in via proton symport (SO4t2)
   H+ [extracellular space] + Sulfate [extracellular space] → H+ [cytosol] + Sulfate [cytosol]
   Genes: SEED_fig_67572_6_peg_291

86. Spermidine transport via ABC system (SPMDabc), EC 3.6.3.31
   ATP [cytosol] + H2O [cytosol] + Spermidine [extracellular space] → ADP [cytosol] + H+ [cytosol] + Phosphate [cytosol] + Spermidine [cytosol]
   Genes: SEED_fig_67572_6_peg_2534 or (SEED_fig_67572_6_peg_2532 and SEED_fig_67572_6_peg_2534) or (SEED_fig_67572_6_peg_2533 and SEED_fig_67572_6_peg_2534)

87. Sulfur diffusion (St)
   Sulfur [extracellular space] ⇌ Sulfur [cytosol]
   Genes: none (spontaneous)

88. Sucrose transport via PEP:Pyr PTS (SUCpts)
   Phosphoenolpyruvate [cytosol] + Sucrose [extracellular space] → Pyruvate [cytosol] + Sucrose 6-phosphate [cytosol]
   Genes: (SEED_fig_67572_6_peg_2654 and SEED_fig_67572_6_peg_852) or (SEED_fig_67572_6_peg_729 and SEED_fig_67572_6_peg_730 and SEED_fig_67572_6_peg_731)

89. Sulfate transport via ABC system (SULabc), EC 3.6.3.25
   ATP [cytosol] + H2O [cytosol] + Sulfate [extracellular space] → ADP [cytosol] + H+ [cytosol] + Phosphate [cytosol] + Sulfate [cytosol]
   Genes: SEED_fig_67572_6_peg_2534 or SEED_fig_67572_6_peg_860 or (SEED_fig_67572_6_peg_860 and SEED_fig_67572_6_peg_934)

90. Taurine transport via ABC system (TAURabc), EC 3.6.3.36
   ATP [cytosol] + H2O [cytosol] + Taurine [extracellular space] → ADP [cytosol] + H+ [cytosol] + Phosphate [cytosol] + Taurine [cytosol]
   Genes: SEED_fig_67572_6_peg_2928 and SEED_fig_67572_6_peg_2929

91. Thymidine transport in via proton symport (THMDt2)
   H+ [extracellular space] + Thymidine [extracellular space] → H+ [cytosol] + Thymidine [cytosol]
   Genes: SEED_fig_67572_6_peg_1956

92. Trehalose transport via PEP:Pyr PTS (TREpts), EC 2.7.1.69
   Phosphoenolpyruvate [cytosol] + Trehalose [extracellular space] → Pyruvate [cytosol] + Alpha,alpha'-Trehalose 6-phosphate [cytosol]
   Genes: (SEED_fig_67572_6_peg_2654 and SEED_fig_67572_6_peg_852) or (SEED_fig_67572_6_peg_729 and SEED_fig_67572_6_peg_730 and SEED_fig_67572_6_peg_731)

93. Thiosulfate transport via ABC system (TSULabc), EC 3.6.3.25
   ATP [cytosol] + H2O [cytosol] + Thiosulfate [extracellular space] → ADP [cytosol] + H+ [cytosol] + Phosphate [cytosol] + Thiosulfate [cytosol]
   Genes: SEED_fig_67572_6_peg_2534 or SEED_fig_67572_6_peg_860

94. Tetradecanoate transport via proton symport (TTDCAt2)
   H+ [extracellular space] + Tetradecanoate (n-C14:0) [extracellular space] → H+ [cytosol] + Tetradecanoate (n-C14:0) [cytosol]
   Genes: SEED_fig_67572_6_peg_110

95. L tyrosine reversible transport via proton symport (TYRt2r)
   H+ [extracellular space] + L-Tyrosine [extracellular space] ⇌ H+ [cytosol] + L-Tyrosine [cytosol]
   Genes: SEED_fig_67572_6_peg_167

96. L valine reversible transport via proton symport (VALt2r)
   H+ [extracellular space] + L-Valine [extracellular space] ⇌ H+ [cytosol] + L-Valine [cytosol]
   Genes: SEED_fig_67572_6_peg_166

97. D-xylose transport via ABC system (XYLabc)
   ATP [cytosol] + H2O [cytosol] + D-Xylose [extracellular space] → ADP [cytosol] + H+ [cytosol] + Phosphate [cytosol] + D-Xylose [cytosol]
   Genes: SEED_fig_67572_6_peg_330 or (SEED_fig_67572_6_peg_1583 and SEED_fig_67572_6_peg_2131) or (SEED_fig_67572_6_peg_1571 and SEED_fig_67572_6_peg_1584 and SEED_fig_67572_6_peg_2129 and SEED_fig_67572_6_peg_2515)

98. Zinc transport via ABC system (ZNabc), EC 3.6.3.5
   ATP [cytosol] + H2O [cytosol] + Zinc [extracellular space] → ADP [cytosol] + H+ [cytosol] + Phosphate [cytosol] + Zinc [cytosol]
   Genes: SEED_fig_67572_6_peg_2665 or SEED_fig_67572_6_peg_2812 or SEED_fig_67572_6_peg_330 or SEED_fig_67572_6_peg_47 or SEED_fig_67572_6_peg_48 or SEED_fig_67572_6_peg_49

99. Acetoin transport via ABC system (ACTNabc)
   ATP [cytosol] + H2O [cytosol] + R Acetoin [extracellular space] → ADP [cytosol] + H+ [cytosol] + Phosphate [cytosol] + R Acetoin [cytosol]
   Genes: SEED_fig_67572_6_peg_3019 and SEED_fig_67572_6_peg_3171 and SEED_fig_67572_6_peg_518

100. Acetoin efflux  via ABC system (ACTNabc1)
   ATP [cytosol] + H2O [cytosol] + R Acetoin [cytosol] → ADP [cytosol] + H+ [cytosol] + Phosphate [cytosol] + R Acetoin [extracellular space]
   Genes: SEED_fig_67572_6_peg_3019 and SEED_fig_67572_6_peg_3171 and SEED_fig_67572_6_peg_518

101. Cobalt transport via ABC system (COabc)
   ATP [cytosol] + H2O [cytosol] + Co2+ [extracellular space] → ADP [cytosol] + Co2+ [cytosol] + H+ [cytosol] + Phosphate [cytosol]
   Genes: SEED_fig_67572_6_peg_2496 or SEED_fig_67572_6_peg_330

102. Cobalt (Co+2) transport via diffusion (extracellular to cytoplasm) (COBALTt5)
   Co2+ [cytosol] ⇌ Co2+ [extracellular space]
   Genes: SEED_fig_67572_6_peg_131

103. Formate transport in via proton symport (FORt2)
   Formate [extracellular space] + H+ [extracellular space] → Formate [cytosol] + H+ [cytosol]
   Genes: SEED_fig_67572_6_peg_2291 or SEED_fig_67572_6_peg_2736

104. Formate transport via diffusion (FORti)
   Formate [cytosol] → Formate [extracellular space]
   Genes: SEED_fig_67572_6_peg_2736

105. D-ribose transport via ABC system (RIBabc), EC 3.6.3.17
   ATP [cytosol] + H2O [cytosol] + D-Ribose [extracellular space] → ADP [cytosol] + H+ [cytosol] + Phosphate [cytosol] + D-Ribose [cytosol]
   Genes: SEED_fig_67572_6_peg_1567

106. D ribose transport out via ABC system (RIBabc1)
   ATP [cytosol] + H2O [cytosol] + D-Ribose [cytosol] → ADP [cytosol] + H+ [cytosol] + Phosphate [cytosol] + D-Ribose [extracellular space]
   Genes: SEED_fig_67572_6_peg_1567

Genes: SEED_fig_67572_6_peg_1828, SEED_fig_67572_6_peg_3121, SEED_fig_67572_6_peg_2654, SEED_fig_67572_6_peg_852, SEED_fig_67572_6_peg_729, SEED_fig_67572_6_peg_730, SEED_fig_67572_6_peg_461, SEED_fig_67572_6_peg_731, SEED_fig_67572_6_peg_3019, SEED_fig_67572_6_peg_3171, SEED_fig_67572_6_peg_518, SEED_fig_67572_6_peg_1956, SEED_fig_67572_6_peg_1570, SEED_fig_67572_6_peg_1586, SEED_fig_67572_6_peg_1583, SEED_fig_67572_6_peg_1587, SEED_fig_67572_6_peg_860, SEED_fig_67572_6_peg_2496, SEED_fig_67572_6_peg_330, SEED_fig_67572_6_peg_131, SEED_fig_67572_6_peg_280, SEED_fig_67572_6_peg_403, SEED_fig_67572_6_peg_2049, SEED_fig_67572_6_peg_3127, SEED_fig_67572_6_peg_1109, SEED_fig_67572_6_peg_1584, SEED_fig_67572_6_peg_2130, SEED_fig_67572_6_peg_1622, SEED_fig_67572_6_peg_204, SEED_fig_67572_6_peg_2857, SEED_fig_67572_6_peg_1877, SEED_fig_67572_6_peg_1878, SEED_fig_67572_6_peg_2665, SEED_fig_67572_6_peg_2291, SEED_fig_67572_6_peg_2736, SEED_fig_67572_6_peg_854, SEED_fig_67572_6_peg_1715, SEED_fig_67572_6_peg_1717, SEED_fig_67572_6_peg_168, SEED_fig_67572_6_peg_272, SEED_fig_67572_6_peg_273, SEED_fig_67572_6_peg_2663, SEED_fig_67572_6_peg_271, SEED_fig_67572_6_peg_178, SEED_fig_67572_6_peg_179, SEED_fig_67572_6_peg_180, SEED_fig_67572_6_peg_181, SEED_fig_67572_6_peg_174, SEED_fig_67572_6_peg_2532, SEED_fig_67572_6_peg_110, SEED_fig_67572_6_peg_415, SEED_fig_67572_6_peg_1439, SEED_fig_67572_6_peg_1441, SEED_fig_67572_6_peg_166, SEED_fig_67572_6_peg_2534, SEED_fig_67572_6_peg_3244, SEED_fig_67572_6_peg_1585, SEED_fig_67572_6_peg_2928, SEED_fig_67572_6_peg_2929, SEED_fig_67572_6_peg_59, SEED_fig_67572_6_peg_2177, SEED_fig_67572_6_peg_2178, SEED_fig_67572_6_peg_2182, SEED_fig_67572_6_peg_2183, SEED_fig_67572_6_peg_2184, SEED_fig_67572_6_peg_1572, SEED_fig_67572_6_peg_2169, SEED_fig_67572_6_peg_851, SEED_fig_67572_6_peg_48, SEED_fig_67572_6_peg_49, SEED_fig_67572_6_peg_826, SEED_fig_67572_6_peg_746, SEED_fig_67572_6_peg_747, SEED_fig_67572_6_peg_1480, SEED_fig_67572_6_peg_1481, SEED_fig_67572_6_peg_1482, SEED_fig_67572_6_peg_1483, SEED_fig_67572_6_peg_1484, SEED_fig_67572_6_peg_1485, SEED_fig_67572_6_peg_1496, SEED_fig_67572_6_peg_2419, SEED_fig_67572_6_peg_1688, SEED_fig_67572_6_peg_1648, SEED_fig_67572_6_peg_32, SEED_fig_67572_6_peg_35, SEED_fig_67572_6_peg_1360, SEED_fig_67572_6_peg_33, SEED_fig_67572_6_peg_34, SEED_fig_67572_6_peg_3064, SEED_fig_67572_6_peg_2533, SEED_fig_67572_6_peg_1567, SEED_fig_67572_6_peg_2131, SEED_fig_67572_6_peg_138, SEED_fig_67572_6_peg_139, SEED_fig_67572_6_peg_140, SEED_fig_67572_6_peg_141, SEED_fig_67572_6_peg_142, SEED_fig_67572_6_peg_143, SEED_fig_67572_6_peg_291, SEED_fig_67572_6_peg_934, SEED_fig_67572_6_peg_167, SEED_fig_67572_6_peg_1571, SEED_fig_67572_6_peg_2129, SEED_fig_67572_6_peg_2515, SEED_fig_67572_6_peg_2812, SEED_fig_67572_6_peg_47